Reactions with no subsystem in Psychrobacter cryohalolentis (part 2 of 3)
Subsystem of Psychrobacter_cryohalolentis_S24_bc20__testmultiplegenomes.RAST.fbamodel (TheMEMOLab/SalmonMicrobialGenomeAtlas_SMGA), a genome-scale metabolic model of Psychrobacter cryohalolentis. It holds 295 reactions and 206 genes.

106. isoheptadecanoyl-phosphatidylserine decarboxylase (rxn10232_c0), EC 4.1.1.65
   2 H+ + Diisoheptadecanoylphosphatidylserine => CO2 + Diisoheptadecanoylphosphatidylethanolamine  (cytosol_0)
   Genes: Psychrobacter_cryohalolentis_S24_bc20__testmultiplegenomes.RAST.CDS.2401

107. Phosphatidylserine syntase (n-C14:1) (rxn09207_c0), EC 2.7.8.8
   L-Serine + CDP-1,2-ditetradec-7-enoylglycerol => CMP + 2 H+ + phosphatidylserine ditetradec-7-enoyl  (cytosol_0)
   Genes: Psychrobacter_cryohalolentis_S24_bc20__testmultiplegenomes.RAST.CDS.619

108. Phosphatidylserine decarboxylase (n-C14:1) (rxn09199_c0), EC 4.1.1.65
   2 H+ + phosphatidylserine ditetradec-7-enoyl => CO2 + phosphatidylethanolamine ditetradec-7-enoyl  (cytosol_0)
   Genes: Psychrobacter_cryohalolentis_S24_bc20__testmultiplegenomes.RAST.CDS.2401

109. Phosphatidylserine syntase (n-C16:0) (rxn09208_c0), EC 2.7.8.8
   L-Serine + CDP-1,2-dihexadecanoylglycerol => CMP + 2 H+ + phosphatidylserine dihexadecanoyl  (cytosol_0)
   Genes: Psychrobacter_cryohalolentis_S24_bc20__testmultiplegenomes.RAST.CDS.619

110. Phosphatidylserine decarboxylase (n-C16:0) (rxn09200_c0), EC 4.1.1.65
   2 H+ + phosphatidylserine dihexadecanoyl => CO2 + phosphatidylethanolamine dihexadecanoyl  (cytosol_0)
   Genes: Psychrobacter_cryohalolentis_S24_bc20__testmultiplegenomes.RAST.CDS.2401

111. anteisoheptadecanoyl-glycerol-3-phosphate O-acyltransferase (rxn10206_c0), EC 2.3.1.15
   Glycerol-3-phosphate + fa12coa => CoA + 1-anteisoheptadecanoyl-sn-glycerol 3-phosphate  (cytosol_0)
   Genes: Psychrobacter_cryohalolentis_S24_bc20__testmultiplegenomes.RAST.CDS.151

112. glycerol 3 phosphate acyl coa acyltransferase 16 0 (rxn10202_c0), EC 2.3.1.15
   H+ + Glycerol-3-phosphate + Palmitoyl-CoA => CoA + 1-hexadecanoyl-sn-glycerol 3-phosphate  (cytosol_0)
   Genes: Psychrobacter_cryohalolentis_S24_bc20__testmultiplegenomes.RAST.CDS.151

113. anteisoheptadecanoyl-CDPdiacylglycerol:sn-glycerol-3-phosphate 3-phosphatidyltransferase (rxn10260_c0), EC 2.7.8.5
   Glycerol-3-phosphate + CDP-1,2-dianteisoheptadecanoylglycerol <=> CMP + Dianteisoheptadecanoylphosphatidylglycerophosphate  (cytosol_0)
   Genes: Psychrobacter_cryohalolentis_S24_bc20__testmultiplegenomes.RAST.CDS.229

114. anteisoheptadecanoyl-Phosphatidylglycerophosphate phosphohydrolase (rxn10266_c0), EC 3.1.3.27
   H2O + Dianteisoheptadecanoylphosphatidylglycerophosphate => Phosphate + H+ + Dianteisoheptadecanoylphosphatidylglycerol  (cytosol_0)
   Genes: Psychrobacter_cryohalolentis_S24_bc20__testmultiplegenomes.RAST.CDS.2575

115. isoheptadecanoyl-CDPdiacylglycerol:sn-glycerol-3-phosphate 3-phosphatidyltransferase (rxn10259_c0), EC 2.7.8.5
   Glycerol-3-phosphate + CDP-1,2-diisoheptadecanoylglycerol <=> CMP + Diisoheptadecanoylphosphatidylglycerophosphate  (cytosol_0)
   Genes: Psychrobacter_cryohalolentis_S24_bc20__testmultiplegenomes.RAST.CDS.229

116. isoheptadecanoyl-Phosphatidylglycerophosphate phosphohydrolase (rxn10265_c0), EC 3.1.3.27
   H2O + Diisoheptadecanoylphosphatidylglycerophosphate => Phosphate + H+ + Diisoheptadecanoylphosphatidylglycerol  (cytosol_0)
   Genes: Psychrobacter_cryohalolentis_S24_bc20__testmultiplegenomes.RAST.CDS.2575

117. glycerol-3-phosphate acyltransferase (C16:0) (rxn08549_c0), EC 2.3.1.15
   2 H+ + Glycerol-3-phosphate + Palmitoyl-ACP => ACP + 1-hexadecanoyl-sn-glycerol 3-phosphate  (cytosol_0)
   Genes: Psychrobacter_cryohalolentis_S24_bc20__testmultiplegenomes.RAST.CDS.151 or Psychrobacter_cryohalolentis_S24_bc20__testmultiplegenomes.RAST.CDS.583

118. Lysophospholipase L1 (2-acylglycerophosphotidate, n-C16:1) (periplasm) (rxn08800_c0), EC 3.1.1.5
   H2O + 1-hexadec-9-enoyl-sn-glycerol 3-phosphate <=> 2 H+ + Glycerol-3-phosphate + hexadecenoate  (cytosol_0)
   Genes: Psychrobacter_cryohalolentis_S24_bc20__testmultiplegenomes.RAST.CDS.796

119. isotetradecanoyl-CDPdiacylglycerol:sn-glycerol-3-phosphate 3-phosphatidyltransferase (rxn10261_c0), EC 2.7.8.5
   Glycerol-3-phosphate + CDP-1,2-diisotetradecanoylglycerol <=> CMP + Diisotetradecanoylphosphatidylglycerophosphate  (cytosol_0)
   Genes: Psychrobacter_cryohalolentis_S24_bc20__testmultiplegenomes.RAST.CDS.229

120. isotetradecanoyl-Phosphatidylglycerophosphate phosphohydrolase (rxn10267_c0), EC 3.1.3.27
   H2O + Diisotetradecanoylphosphatidylglycerophosphate => Phosphate + H+ + Diisotetradecanoylphosphatidylglycerol  (cytosol_0)
   Genes: Psychrobacter_cryohalolentis_S24_bc20__testmultiplegenomes.RAST.CDS.2575

121. Phosphatidylglycerol synthase (n-C12:0) (rxn09108_c0), EC 2.7.8.5
   Glycerol-3-phosphate + CDP-1,2-didodecanoylglycerol <=> CMP + Phosphatidylglycerophosphate didodecanoyl  (cytosol_0)
   Genes: Psychrobacter_cryohalolentis_S24_bc20__testmultiplegenomes.RAST.CDS.229

122. phosphatidylglycerol phosphate phosphatase (n-C14:0) (rxn09101_c0), EC 3.1.3.27
   H2O + Phosphatidylglycerophosphate didodecanoyl => Phosphate + H+ + Phosphatidylglycerol didodecanoyl  (cytosol_0)
   Genes: Psychrobacter_cryohalolentis_S24_bc20__testmultiplegenomes.RAST.CDS.2575

123. Phosphatidylglycerol synthase (n-C16:1) (rxn09112_c0), EC 2.7.8.5
   Glycerol-3-phosphate + CDP-1,2-dihexadec-9-enoylglycerol <=> CMP + Phosphatidylglycerophosphate dihexadec-9-enoyl  (cytosol_0)
   Genes: Psychrobacter_cryohalolentis_S24_bc20__testmultiplegenomes.RAST.CDS.229

124. phosphatidylglycerol phosphate phosphatase (n-C16:1) (rxn09105_c0), EC 3.1.3.27
   H2O + Phosphatidylglycerophosphate dihexadec-9-enoyl => Phosphate + H+ + Phosphatidylglycerol dihexadec-9-enoyl  (cytosol_0)
   Genes: Psychrobacter_cryohalolentis_S24_bc20__testmultiplegenomes.RAST.CDS.2575

125. Lysophospholipase L1 (2-acylglycerophosphoglycerol, n-C16:1) (periplasm) (rxn08814_c0), EC 3.1.1.5
   H2O + 1-Acyl-sn-glycero-3-phosphoglycerol hexadec-9-enoyl <=> H+ + Glycerophosphoglycerol + hexadecenoate  (cytosol_0)
   Genes: Psychrobacter_cryohalolentis_S24_bc20__testmultiplegenomes.RAST.CDS.796

126. Glycerophosphodiester phosphodiesterase (Glycerophosphoglycerol) (rxn08669_c0), EC 3.1.4.46
   H2O + Glycerophosphoglycerol => H+ + Glycerol-3-phosphate + Glycerol  (cytosol_0)
   Genes: Psychrobacter_cryohalolentis_S24_bc20__testmultiplegenomes.RAST.CDS.1774 or Psychrobacter_cryohalolentis_S24_bc20__testmultiplegenomes.RAST.CDS.1117

127. Lysophospholipase L2 (2-acylglycerophosphoglycerol, n-C12:0) (rxn08845_c0), EC 3.1.1.5
   H2O + 2-Acyl-sn-glycero-3-phosphoglycerol dodecanoyl <=> H+ + ddca + Glycerophosphoglycerol  (cytosol_0)
   Genes: Psychrobacter_cryohalolentis_S24_bc20__testmultiplegenomes.RAST.CDS.796

128. Lysophospholipase L1 (2-acylglycerophosphoethanolamine, n-C12:0) (periplasm) (rxn08803_c0), EC 3.1.1.5
   H2O + 1-Acyl-sn-glycero-3-phosphoethanolamine dodecanoyl <=> H+ + Glycerophosphoethanolamine + ddca  (cytosol_0)
   Genes: Psychrobacter_cryohalolentis_S24_bc20__testmultiplegenomes.RAST.CDS.796

129. Lysophospholipase L2 (2-acylglycerophosphoethanolamine, n-C18:1) (rxn08844_c0), EC 3.1.1.5
   H2O + 2-Acyl-sn-glycero-3-phosphoethanolamine octadec-11-enoyl <=> H+ + Glycerophosphoethanolamine + octadecenoate  (cytosol_0)
   Genes: Psychrobacter_cryohalolentis_S24_bc20__testmultiplegenomes.RAST.CDS.796

130. Lysophospholipase L2 (2-acylglycerophosphoethanolamine, n-C18:0) (rxn08843_c0), EC 3.1.1.5
   H2O + 2-Acyl-sn-glycero-3-phosphoethanolamine (n-C18:0) <=> H+ + Glycerophosphoethanolamine + ocdca  (cytosol_0)
   Genes: Psychrobacter_cryohalolentis_S24_bc20__testmultiplegenomes.RAST.CDS.796

131. Lysophospholipase L1 (2-acylglycerophosphoethanolamine, n-C14:0) (periplasm) (rxn08804_c0), EC 3.1.1.5
   H2O + 1-Acyl-sn-glycero-3-phosphoethanolamine tetradecanoyl <=> H+ + Glycerophosphoethanolamine + Myristic acid  (cytosol_0)
   Genes: Psychrobacter_cryohalolentis_S24_bc20__testmultiplegenomes.RAST.CDS.796

132. Lysophospholipase L1 (2-acylglycerophosphoethanolamine, n-C16:0) (periplasm) (rxn08806_c0), EC 3.1.1.5
   H2O + 1-Acyl-sn-glycero-3-phosphoethanolamine hexadecanoyl <=> H+ + Palmitate + Glycerophosphoethanolamine  (cytosol_0)
   Genes: Psychrobacter_cryohalolentis_S24_bc20__testmultiplegenomes.RAST.CDS.796

133. Lysophospholipase L1 (2-acylglycerophosphoglycerol, n-C16:0) (periplasm) (rxn08813_c0), EC 3.1.1.5
   H2O + 1-Acyl-sn-glycero-3-phosphoglycerol hexadecanoyl <=> H+ + Palmitate + Glycerophosphoglycerol  (cytosol_0)
   Genes: Psychrobacter_cryohalolentis_S24_bc20__testmultiplegenomes.RAST.CDS.796

134. Lysophospholipase L1 (2-acylglycerophosphoglycerol, n-C18:0) (periplasm) (rxn08815_c0), EC 3.1.1.5
   H2O + 1-Acyl-sn-glycero-3-phosphoglycerol octadecanoyl <=> H+ + ocdca + Glycerophosphoglycerol  (cytosol_0)
   Genes: Psychrobacter_cryohalolentis_S24_bc20__testmultiplegenomes.RAST.CDS.796

135. Phospholipase A1 (phosphatidate, n-C18:0) (periplasm) (rxn09128_c0), EC 3.1.1.32
   H2O + 1,2-dioctadecanoyl-sn-glycerol 3-phosphate <=> H+ + ocdca + 2-octadecanoyl-sn-glycerol 3-phosphate  (cytosol_0)
   Genes: Psychrobacter_cryohalolentis_S24_bc20__testmultiplegenomes.RAST.CDS.286

136. Lysophospholipase L2 (2-acylglycerophosphoglycerol, n-C18:0) (rxn08850_c0), EC 3.1.1.5
   H2O + 2-Acyl-sn-glycero-3-phosphoglycerol octadecanoyl <=> H+ + ocdca + Glycerophosphoglycerol  (cytosol_0)
   Genes: Psychrobacter_cryohalolentis_S24_bc20__testmultiplegenomes.RAST.CDS.796

137. Lysophospholipase L1 (2-acylglycerophosphoglycerol, n-C14:1) (periplasm) (rxn08812_c0), EC 3.1.1.5
   H2O + 1-Acyl-sn-glycero-3-phosphoglycerol tetradec-7-enoyl <=> H+ + Glycerophosphoglycerol + tetradecenoate  (cytosol_0)
   Genes: Psychrobacter_cryohalolentis_S24_bc20__testmultiplegenomes.RAST.CDS.796

138. Lysophospholipase L2 (2-acylglycerophosphoglycerol, n-C14:0) (rxn08846_c0), EC 3.1.1.5
   H2O + 2-Acyl-sn-glycero-3-phosphoglycerol tetradecanoyl <=> H+ + Glycerophosphoglycerol + Myristic acid  (cytosol_0)
   Genes: Psychrobacter_cryohalolentis_S24_bc20__testmultiplegenomes.RAST.CDS.796

139. Lysophospholipase L2 (2-acylglycerophosphoglycerol, n-C18:1) (rxn08851_c0), EC 3.1.1.5
   H2O + 2-Acyl-sn-glycero-3-phosphoglycerol octadec-11-enoyl <=> H+ + Glycerophosphoglycerol + octadecenoate  (cytosol_0)
   Genes: Psychrobacter_cryohalolentis_S24_bc20__testmultiplegenomes.RAST.CDS.796

140. Lysophospholipase L1 (2-acylglycerophosphoglycerol, n-C12:0) (periplasm) (rxn08810_c0), EC 3.1.1.5
   H2O + 1-Acyl-sn-glycero-3-phosphoglycerol dodecanoyl <=> H+ + ddca + Glycerophosphoglycerol  (cytosol_0)
   Genes: Psychrobacter_cryohalolentis_S24_bc20__testmultiplegenomes.RAST.CDS.796

141. Lysophospholipase L1 (2-acylglycerophosphoglycerol, n-C14:0) (periplasm) (rxn08811_c0), EC 3.1.1.5
   H2O + 1-Acyl-sn-glycero-3-phosphoglycerol tetradecanoyl <=> H+ + Glycerophosphoglycerol + Myristic acid  (cytosol_0)
   Genes: Psychrobacter_cryohalolentis_S24_bc20__testmultiplegenomes.RAST.CDS.796

142. Lysophospholipase L1 (2-acylglycerophosphoglycerol, n-C18:1) (periplasm) (rxn08816_c0), EC 3.1.1.5
   H2O + 1-Acyl-sn-glycero-3-phosphoglycerol octadec-11-enoyl <=> H+ + Glycerophosphoglycerol + octadecenoate  (cytosol_0)
   Genes: Psychrobacter_cryohalolentis_S24_bc20__testmultiplegenomes.RAST.CDS.796

143. Lysophospholipase L2 (2-acylglycerophosphoglycerol, n-C16:1) (rxn08849_c0), EC 3.1.1.5
   H2O + 2-Acyl-sn-glycero-3-phosphoglycerol hexadec-9-enoyl <=> H+ + Glycerophosphoglycerol + hexadecenoate  (cytosol_0)
   Genes: Psychrobacter_cryohalolentis_S24_bc20__testmultiplegenomes.RAST.CDS.796

144. fatty-acid--CoA ligase (hexadecenoate), peroxisomal (rxn09450_c0)
   ATP + CoA + hexadecenoate => PPi + AMP + Hexadecenoyl-CoA  (cytosol_0)
   Genes: Psychrobacter_cryohalolentis_S24_bc20__testmultiplegenomes.RAST.CDS.2335 or Psychrobacter_cryohalolentis_S24_bc20__testmultiplegenomes.RAST.CDS.2334 or Psychrobacter_cryohalolentis_S24_bc20__testmultiplegenomes.RAST.CDS.1319 or Psychrobacter_cryohalolentis_S24_bc20__testmultiplegenomes.RAST.CDS.1320

145. Lysophospholipase L2 (2-acylglycerophosphoethanolamine, n-C16:1) (rxn08842_c0), EC 3.1.1.5
   H2O + 2-Acyl-sn-glycero-3-phosphoethanolamine hexadec-9-enoyl <=> H+ + Glycerophosphoethanolamine + hexadecenoate  (cytosol_0)
   Genes: Psychrobacter_cryohalolentis_S24_bc20__testmultiplegenomes.RAST.CDS.796

146. Lysophospholipase L1 (2-acylglycerophosphoethanolamine, n-C14:1) (periplasm) (rxn08805_c0), EC 3.1.1.5
   H2O + 1-Acyl-sn-glycero-3-phosphoethanolamine tetradec-7-enoyl <=> H+ + Glycerophosphoethanolamine + tetradecenoate  (cytosol_0)
   Genes: Psychrobacter_cryohalolentis_S24_bc20__testmultiplegenomes.RAST.CDS.796

147. fatty-acid--CoA ligase (octadecenoate) (rxn09448_c0)
   ATP + CoA + octadecenoate => PPi + AMP + Octadecenoyl-CoA  (cytosol_0)
   Genes: Psychrobacter_cryohalolentis_S24_bc20__testmultiplegenomes.RAST.CDS.2335 or Psychrobacter_cryohalolentis_S24_bc20__testmultiplegenomes.RAST.CDS.2334 or Psychrobacter_cryohalolentis_S24_bc20__testmultiplegenomes.RAST.CDS.1319 or Psychrobacter_cryohalolentis_S24_bc20__testmultiplegenomes.RAST.CDS.1320

148. DNA replication (rxn13783_c0)
   => DNA replication  (cytosol_0)
   Genes: Psychrobacter_cryohalolentis_S24_bc20__testmultiplegenomes.RAST.CDS.930 or (Psychrobacter_cryohalolentis_S24_bc20__testmultiplegenomes.RAST.CDS.1532 and Psychrobacter_cryohalolentis_S24_bc20__testmultiplegenomes.RAST.CDS.2127 and Psychrobacter_cryohalolentis_S24_bc20__testmultiplegenomes.RAST.CDS.4 and Psychrobacter_cryohalolentis_S24_bc20__testmultiplegenomes.RAST.CDS.2 and Psychrobacter_cryohalolentis_S24_bc20__testmultiplegenomes.RAST.CDS.1182 and Psychrobacter_cryohalolentis_S24_bc20__testmultiplegenomes.RAST.CDS.630 and Psychrobacter_cryohalolentis_S24_bc20__testmultiplegenomes.RAST.CDS.2179 and Psychrobacter_cryohalolentis_S24_bc20__testmultiplegenomes.RAST.CDS.2065 and Psychrobacter_cryohalolentis_S24_bc20__testmultiplegenomes.RAST.CDS.1346 and Psychrobacter_cryohalolentis_S24_bc20__testmultiplegenomes.RAST.CDS.1868 and Psychrobacter_cryohalolentis_S24_bc20__testmultiplegenomes.RAST.CDS.1897 and Psychrobacter_cryohalolentis_S24_bc20__testmultiplegenomes.RAST.CDS.1896 and Psychrobacter_cryohalolentis_S24_bc20__testmultiplegenomes.RAST.CDS.387 and Psychrobacter_cryohalolentis_S24_bc20__testmultiplegenomes.RAST.CDS.1) or Psychrobacter_cryohalolentis_S24_bc20__testmultiplegenomes.RAST.CDS.51 or Psychrobacter_cryohalolentis_S24_bc20__testmultiplegenomes.RAST.CDS.1246

149. aminopeptidase (rxn12637_c0), EC 3.4.13.18
   H2O + gly-asp-L <=> Glycine + L-Aspartate  (cytosol_0)
   Genes: Psychrobacter_cryohalolentis_S24_bc20__testmultiplegenomes.RAST.CDS.486 or Psychrobacter_cryohalolentis_S24_bc20__testmultiplegenomes.RAST.CDS.1639 or Psychrobacter_cryohalolentis_S24_bc20__testmultiplegenomes.RAST.CDS.52

150. Gly-Phe aminopeptidase (rxn12846_c0), EC 3.4.11.2
   H2O + Gly-Phe <=> Glycine + L-Phenylalanine  (cytosol_0)
   Genes: Psychrobacter_cryohalolentis_S24_bc20__testmultiplegenomes.RAST.CDS.486 or Psychrobacter_cryohalolentis_S24_bc20__testmultiplegenomes.RAST.CDS.1639 or Psychrobacter_cryohalolentis_S24_bc20__testmultiplegenomes.RAST.CDS.52

151. aminopeptidase (rxn12641_c0), EC 3.4.13.18
   H2O + L-alanylglycine <=> Glycine + L-Alanine  (cytosol_0)
   Genes: Psychrobacter_cryohalolentis_S24_bc20__testmultiplegenomes.RAST.CDS.486 or Psychrobacter_cryohalolentis_S24_bc20__testmultiplegenomes.RAST.CDS.1639 or Psychrobacter_cryohalolentis_S24_bc20__testmultiplegenomes.RAST.CDS.52

152. Gly-Try aminopeptidase (rxn12847_c0), EC 3.4.11.2
   H2O + Gly-Tyr <=> Glycine + L-Tyrosine  (cytosol_0)
   Genes: Psychrobacter_cryohalolentis_S24_bc20__testmultiplegenomes.RAST.CDS.486 or Psychrobacter_cryohalolentis_S24_bc20__testmultiplegenomes.RAST.CDS.1639 or Psychrobacter_cryohalolentis_S24_bc20__testmultiplegenomes.RAST.CDS.52

153. aminopeptidase (rxn12646_c0), EC 3.4.13.18
   H2O + Gly-Gln <=> Glycine + L-Glutamine  (cytosol_0)
   Genes: Psychrobacter_cryohalolentis_S24_bc20__testmultiplegenomes.RAST.CDS.486 or Psychrobacter_cryohalolentis_S24_bc20__testmultiplegenomes.RAST.CDS.1639 or Psychrobacter_cryohalolentis_S24_bc20__testmultiplegenomes.RAST.CDS.52

154. Gly-Cys aminopeptidase (rxn12844_c0), EC 3.4.11.2
   H2O + Gly-Cys <=> Glycine + L-Cysteine  (cytosol_0)
   Genes: Psychrobacter_cryohalolentis_S24_bc20__testmultiplegenomes.RAST.CDS.486 or Psychrobacter_cryohalolentis_S24_bc20__testmultiplegenomes.RAST.CDS.1639 or Psychrobacter_cryohalolentis_S24_bc20__testmultiplegenomes.RAST.CDS.52

155. methionyl aminopeptidase (rxn12634_c0)
   H2O + gly-glu-L <=> L-Glutamate + Glycine  (cytosol_0)
   Genes: Psychrobacter_cryohalolentis_S24_bc20__testmultiplegenomes.RAST.CDS.486 or Psychrobacter_cryohalolentis_S24_bc20__testmultiplegenomes.RAST.CDS.1639 or Psychrobacter_cryohalolentis_S24_bc20__testmultiplegenomes.RAST.CDS.52

156. 10-Formyltetrahydrofolate:L-glutamate ligase (ADP-forming) (rxn01210_c0), EC 6.3.2.12, 6.3.2.17
   ATP + L-Glutamate + 10-Formyltetrahydrofolate => ADP + Phosphate + H+ + 10-Formyl-THF-L-glutamate  (cytosol_0)
   Genes: Psychrobacter_cryohalolentis_S24_bc20__testmultiplegenomes.RAST.CDS.518 and Psychrobacter_cryohalolentis_S24_bc20__testmultiplegenomes.RAST.CDS.518

157. methionyl aminopeptidase (rxn12640_c0)
   H2O + ala-L-glu-L <=> L-Glutamate + L-Alanine  (cytosol_0)
   Genes: Psychrobacter_cryohalolentis_S24_bc20__testmultiplegenomes.RAST.CDS.486 or Psychrobacter_cryohalolentis_S24_bc20__testmultiplegenomes.RAST.CDS.1639 or Psychrobacter_cryohalolentis_S24_bc20__testmultiplegenomes.RAST.CDS.52

158. gamma glutamyltranspeptidase family protein (rxn02792_c0), EC 2.3.2.2
   L-Glutamate + H+ + L-3-Cyanoalanine => H2O + CO2 + gamma-Glutamyl-3-aminopropiononitrile  (cytosol_0)
   Genes: Psychrobacter_cryohalolentis_S24_bc20__testmultiplegenomes.RAST.CDS.1347

159. methionyl aminopeptidase (rxn12644_c0)
   H2O + ala-L-Thr-L <=> L-Alanine + L-Threonine  (cytosol_0)
   Genes: Psychrobacter_cryohalolentis_S24_bc20__testmultiplegenomes.RAST.CDS.486 or Psychrobacter_cryohalolentis_S24_bc20__testmultiplegenomes.RAST.CDS.1639 or Psychrobacter_cryohalolentis_S24_bc20__testmultiplegenomes.RAST.CDS.52

160. aminopeptidase (rxn12639_c0), EC 3.4.13.18
   H2O + Ala-Gln <=> L-Alanine + L-Glutamine  (cytosol_0)
   Genes: Psychrobacter_cryohalolentis_S24_bc20__testmultiplegenomes.RAST.CDS.486 or Psychrobacter_cryohalolentis_S24_bc20__testmultiplegenomes.RAST.CDS.1639 or Psychrobacter_cryohalolentis_S24_bc20__testmultiplegenomes.RAST.CDS.52

161. aminopeptidase (rxn12633_c0), EC 3.4.13.18
   H2O + ala-L-asp-L <=> L-Alanine + L-Aspartate  (cytosol_0)
   Genes: Psychrobacter_cryohalolentis_S24_bc20__testmultiplegenomes.RAST.CDS.486 or Psychrobacter_cryohalolentis_S24_bc20__testmultiplegenomes.RAST.CDS.1639 or Psychrobacter_cryohalolentis_S24_bc20__testmultiplegenomes.RAST.CDS.52

162. aminopeptidase (rxn12642_c0), EC 3.4.13.18
   H2O + Ala-His <=> L-Alanine + L-Histidine  (cytosol_0)
   Genes: Psychrobacter_cryohalolentis_S24_bc20__testmultiplegenomes.RAST.CDS.486 or Psychrobacter_cryohalolentis_S24_bc20__testmultiplegenomes.RAST.CDS.1639 or Psychrobacter_cryohalolentis_S24_bc20__testmultiplegenomes.RAST.CDS.52

163. methionyl aminopeptidase (rxn12636_c0)
   H2O + H+ + met-L-ala-L <=> L-Alanine + L-Methionine  (cytosol_0)
   Genes: Psychrobacter_cryohalolentis_S24_bc20__testmultiplegenomes.RAST.CDS.486 or Psychrobacter_cryohalolentis_S24_bc20__testmultiplegenomes.RAST.CDS.1639 or Psychrobacter_cryohalolentis_S24_bc20__testmultiplegenomes.RAST.CDS.52

164. aminopeptidase (rxn12635_c0), EC 3.4.13.18
   H2O + Gly-Met <=> Glycine + L-Methionine  (cytosol_0)
   Genes: Psychrobacter_cryohalolentis_S24_bc20__testmultiplegenomes.RAST.CDS.486 or Psychrobacter_cryohalolentis_S24_bc20__testmultiplegenomes.RAST.CDS.1639 or Psychrobacter_cryohalolentis_S24_bc20__testmultiplegenomes.RAST.CDS.52

165. Gly-Leu aminopeptidase (rxn12845_c0), EC 3.4.11.2
   H2O + Gly-Leu <=> Glycine + L-Leucine  (cytosol_0)
   Genes: Psychrobacter_cryohalolentis_S24_bc20__testmultiplegenomes.RAST.CDS.486 or Psychrobacter_cryohalolentis_S24_bc20__testmultiplegenomes.RAST.CDS.1639 or Psychrobacter_cryohalolentis_S24_bc20__testmultiplegenomes.RAST.CDS.52

166. methionyl aminopeptidase (rxn12645_c0)
   H2O + gly-asn-L <=> Glycine + L-Asparagine  (cytosol_0)
   Genes: Psychrobacter_cryohalolentis_S24_bc20__testmultiplegenomes.RAST.CDS.486 or Psychrobacter_cryohalolentis_S24_bc20__testmultiplegenomes.RAST.CDS.1639 or Psychrobacter_cryohalolentis_S24_bc20__testmultiplegenomes.RAST.CDS.52

167. L phenylalanine tetrahydrobiopterin oxygen oxidoreductase4 hydroxylating (rxn04989_c0), EC 1.14.16.1
   O2 + L-Phenylalanine + Tetrahydrobiopterin => L-Tyrosine + 4a-Hydroxytetrahydrobiopterin  (cytosol_0)
   Genes: Psychrobacter_cryohalolentis_S24_bc20__testmultiplegenomes.RAST.CDS.1697

168. 4a-hydroxytetrahydrobiopterin hydro-lyase (rxn03236_c0), EC 4.2.1.96
   4a-Hydroxytetrahydrobiopterin <=> H2O + Dihydrobiopterin  (cytosol_0)
   Genes: Psychrobacter_cryohalolentis_S24_bc20__testmultiplegenomes.RAST.CDS.1696 or Psychrobacter_cryohalolentis_S24_bc20__testmultiplegenomes.RAST.CDS.146

169. L-allo-threonine dehydrogenase (rxn08172_c0)
   NADP + L-Allothreonine <=> NADPH + H+ + L-2-Amino-acetoacetate  (cytosol_0)
   Genes: Psychrobacter_cryohalolentis_S24_bc20__testmultiplegenomes.RAST.CDS.2452

170. P1 P5 bis5 adenosylpentaphosphate nucleotidohydrolase ATP forming (rxn08137_c0), EC 3.6.1.61
   H2O + Bis(5'-adenosyl) pentaphosphate <=> ATP + ADP  (cytosol_0)
   Genes: Psychrobacter_cryohalolentis_S24_bc20__testmultiplegenomes.RAST.CDS.1581

171. Methyltransferase (rxn11944_c0), EC 2.1.1.-
   S-Adenosyl-L-methionine + Tetrahydropteroyltri-L-glutamate => S-Adenosyl-homocysteine + H+ + 5-Methyltetrahydropteroyltri-L-glutamate  (cytosol_0)
   Genes: Psychrobacter_cryohalolentis_S24_bc20__testmultiplegenomes.RAST.CDS.978

172. diacylglycerol kinase (n-C14:1) (rxn08296_c0), EC 2.7.1.107
   ATP + 1,2-Diacyl-sn-glycerol ditetradec-7-enoyl => ADP + 1,2-ditetradec-7-enoyl-sn-glycerol 3-phosphate  (cytosol_0)
   Genes: Psychrobacter_cryohalolentis_S24_bc20__testmultiplegenomes.RAST.CDS.1368

173. CDP-diacylglycerol synthetase (n-C14:1) (rxn08308_c0), EC 2.7.7.41
   CTP + 1,2-ditetradec-7-enoyl-sn-glycerol 3-phosphate => PPi + H+ + CDP-1,2-ditetradec-7-enoylglycerol  (cytosol_0)
   Genes: Psychrobacter_cryohalolentis_S24_bc20__testmultiplegenomes.RAST.CDS.1854

174. anteisoheptadecanoyl-Diacylglycerol kinase (rxn10254_c0), EC 2.7.1.107
   ATP + 1,2-Dianteisoheptadecanoyl-sn-glycerol <=> ADP + 1,2-dianteisoheptadecanoyl-sn-glycerol 3-phosphate  (cytosol_0)
   Genes: Psychrobacter_cryohalolentis_S24_bc20__testmultiplegenomes.RAST.CDS.1368

175. anteisoheptadecanoyl-phosphatidate cytidylyltransferase (rxn10221_c0), EC 2.7.7.41
   CTP + 1,2-dianteisoheptadecanoyl-sn-glycerol 3-phosphate => PPi + H+ + CDP-1,2-dianteisoheptadecanoylglycerol  (cytosol_0)
   Genes: Psychrobacter_cryohalolentis_S24_bc20__testmultiplegenomes.RAST.CDS.1854

176. 6-methyl-trans-oct-2-enoyl-ACP:NAD+ oxidoreductase (A-specific) (rxn05434_c0), EC 1.3.1.0
   NADH + H+ + 6-methyl-trans-oct-2-enoyl-ACP => NAD + 6-methyl-octanoyl-ACP  (cytosol_0)
   Genes: Psychrobacter_cryohalolentis_S24_bc20__testmultiplegenomes.RAST.CDS.1550

177. 5-methyl-3-hydroxy-hexanoyl-ACP hydro-lyase (rxn05386_c0), EC 4.2.1.0
   5-methyl-3-hydroxy-hexanoyl-ACP <=> H2O + 5-methyl-trans-hex-2-enoyl-ACP  (cytosol_0)
   Genes: Psychrobacter_cryohalolentis_S24_bc20__testmultiplegenomes.RAST.CDS.1849

178. 5-methyl-trans-hex-2-enoyl-ACP:NAD+ oxidoreductase (A-specific) (rxn05439_c0), EC 1.3.1.0
   NADH + H+ + 5-methyl-trans-hex-2-enoyl-ACP => NAD + 5-methyl-hexanoyl-ACP  (cytosol_0)
   Genes: Psychrobacter_cryohalolentis_S24_bc20__testmultiplegenomes.RAST.CDS.1550

179. Branched chain acyl CoA dehydrogenase (rxn02270_c0), EC 1.3.99.12
   FADH2 + Tiglyl-CoA => FAD + H+ + 2-Methylbutyryl-CoA  (cytosol_0)
   Genes: Psychrobacter_cryohalolentis_S24_bc20__testmultiplegenomes.RAST.CDS.1647

180. 7-methyl-3-hydroxy-octanoyl-ACP hydro-lyase (rxn05390_c0), EC 4.2.1.0
   7-methyl-3-hydroxy-octanoyl-ACP <=> H2O + 7-methyl-trans-oct-2-enoyl-ACP  (cytosol_0)
   Genes: Psychrobacter_cryohalolentis_S24_bc20__testmultiplegenomes.RAST.CDS.1849

181. 7-methyl-trans-oct-2-enoyl-ACP:NAD+ oxidoreductase (A-specific) (rxn05440_c0), EC 1.3.1.0
   NADH + H+ + 7-methyl-trans-oct-2-enoyl-ACP => NAD + 7-methyl-octanoyl-ACP  (cytosol_0)
   Genes: Psychrobacter_cryohalolentis_S24_bc20__testmultiplegenomes.RAST.CDS.1550

182. 12-methyl-trans-tetra-dec-2-enoyl-ACP:NAD+ oxidoreductase (A-specific) (rxn05437_c0), EC 1.3.1.0
   NADH + H+ + 12-methyl-trans-tetra-dec-2-enoyl-ACP => NAD + 12-methyl-tetra-decanoyl-ACP  (cytosol_0)
   Genes: Psychrobacter_cryohalolentis_S24_bc20__testmultiplegenomes.RAST.CDS.1550

183. ATP L selenomethione S adenosyltransferase (rxn03264_c0), EC 2.5.1.6
   H2O + ATP + Selenomethionine => Phosphate + PPi + H+ + Se-Adenosylselenomethionine  (cytosol_0)
   Genes: Psychrobacter_cryohalolentis_S24_bc20__testmultiplegenomes.RAST.CDS.925

184. NAD kinase (dTTP) (rxn10060_c0), EC 2.7.1.23
   NAD + TTP => NADP + H+ + dTDP  (cytosol_0)
   Genes: Psychrobacter_cryohalolentis_S24_bc20__testmultiplegenomes.RAST.CDS.1784

185. methionyl aminopeptidase (rxn12638_c0)
   H2O + gly-pro-L => Glycine + L-Proline  (cytosol_0)
   Genes: Psychrobacter_cryohalolentis_S24_bc20__testmultiplegenomes.RAST.CDS.486 or Psychrobacter_cryohalolentis_S24_bc20__testmultiplegenomes.RAST.CDS.1639 or Psychrobacter_cryohalolentis_S24_bc20__testmultiplegenomes.RAST.CDS.52

186. proline oxidase (rxn13741_c0), EC 1.5.1.2
   L-Proline + Ubiquinone-8 => H+ + 1-Pyrroline-5-carboxylate + Ubiquinol-8  (cytosol_0)
   Genes: Psychrobacter_cryohalolentis_S24_bc20__testmultiplegenomes.RAST.CDS.1263 or Psychrobacter_cryohalolentis_S24_bc20__testmultiplegenomes.RAST.CDS.1264

187. FACOAL150(anteiso) (rxn05248_c0), EC 6.2.1.3
   ATP + CoA + fa4 => PPi + AMP + fa4coa  (cytosol_0)
   Genes: Psychrobacter_cryohalolentis_S24_bc20__testmultiplegenomes.RAST.CDS.1319 or Psychrobacter_cryohalolentis_S24_bc20__testmultiplegenomes.RAST.CDS.2334 or Psychrobacter_cryohalolentis_S24_bc20__testmultiplegenomes.RAST.CDS.2335 or Psychrobacter_cryohalolentis_S24_bc20__testmultiplegenomes.RAST.CDS.1320

188. isopentadecanoyl-Diacylglycerol kinase (rxn10256_c0), EC 2.7.1.107
   ATP + 1,2-Diisopentadecanoyl-sn-glycerol <=> ADP + 1,2-diisopentadecanoyl-sn-glycerol 3-phosphate  (cytosol_0)
   Genes: Psychrobacter_cryohalolentis_S24_bc20__testmultiplegenomes.RAST.CDS.1368

189. isopentadecanoyl-phosphatidate cytidylyltransferase (rxn10223_c0), EC 2.7.7.41
   CTP + 1,2-diisopentadecanoyl-sn-glycerol 3-phosphate => PPi + H+ + CDP-1,2-diisopentadecanoylglycerol  (cytosol_0)
   Genes: Psychrobacter_cryohalolentis_S24_bc20__testmultiplegenomes.RAST.CDS.1854

190. 8-methyl-trans-dec-2-enoyl-ACP:NAD+ oxidoreductase (A-specific) (rxn05435_c0), EC 1.3.1.0
   NADH + H+ + 8-methyl-trans-dec-2-enoyl-ACP => NAD + 8-methyl-decanoyl-ACP  (cytosol_0)
   Genes: Psychrobacter_cryohalolentis_S24_bc20__testmultiplegenomes.RAST.CDS.1550

191. diacylglycerol kinase (n-C16:0) (rxn08297_c0), EC 2.7.1.107
   ATP + 1,2-Diacyl-sn-glycerol dihexadecanoyl => ADP + 1,2-dihexadecanoyl-sn-glycerol 3-phosphate  (cytosol_0)
   Genes: Psychrobacter_cryohalolentis_S24_bc20__testmultiplegenomes.RAST.CDS.1368

192. CDP-diacylglycerol synthetase (n-C16:0) (rxn08309_c0), EC 2.7.7.41
   CTP + 1,2-dihexadecanoyl-sn-glycerol 3-phosphate => PPi + H+ + CDP-1,2-dihexadecanoylglycerol  (cytosol_0)
   Genes: Psychrobacter_cryohalolentis_S24_bc20__testmultiplegenomes.RAST.CDS.1854

193. 14-methyl-trans-pentadec-2-enoyl-ACP:NAD+ oxidoreductase (A-specific) (rxn05450_c0), EC 1.3.1.0
   NADH + H+ + 14-methyl-trans-pentadec-2-enoyl-ACP => NAD + 14-methyl-pentadecanoyl-ACP  (cytosol_0)
   Genes: Psychrobacter_cryohalolentis_S24_bc20__testmultiplegenomes.RAST.CDS.1550

194. 13-methyl-trans-tetra-dec-2-enoyl-ACP:NAD+ oxidoreductase (A-specific) (rxn05443_c0), EC 1.3.1.0
   NADH + H+ + 13-methyl-trans-tetra-dec-2-enoyl-ACP => NAD + 13-methyl-tetra-decanoyl-ACP  (cytosol_0)
   Genes: Psychrobacter_cryohalolentis_S24_bc20__testmultiplegenomes.RAST.CDS.1550

195. Undecaprenyl-diphospho-N-acetylmuramoyl-(N-acetylglucosamine)- (rxn03406_c0), EC 6.3.1.2
   ATP + NH3 + Undecaprenyl-diphospho-N-acetylmuramoyl-(N-acetylglucosamine)-L-alanyl-D-glutamyl-L-lysyl-D-alanyl-D-alanine => ADP + Phosphate + H+ + Undecaprenyl-diphospho-N-acetylmuramoyl-(N-acetylglucosamine)-L-alanyl-D-glutaminyl-L-lysyl-D-alanyl-D-alanine  (cytosol_0)
   Genes: Psychrobacter_cryohalolentis_S24_bc20__testmultiplegenomes.RAST.CDS.1565

196. 10-methyl-trans-undec-2-enoyl-ACP:NAD+ oxidoreductase (A-specific) (rxn05448_c0), EC 1.3.1.0
   NADH + H+ + 10-methyl-trans-undec-2-enoyl-ACP => NAD + 10-methyl-undecanoyl-ACP  (cytosol_0)
   Genes: Psychrobacter_cryohalolentis_S24_bc20__testmultiplegenomes.RAST.CDS.1550

197. 6-methyl-trans-hept-2-enoyl-ACP:NAD+ oxidoreductase (A-specific) (rxn05446_c0), EC 1.3.1.0
   NADH + H+ + 6-methyl-trans-hept-2-enoyl-ACP => NAD + 6-methyl-heptanoyl-ACP  (cytosol_0)
   Genes: Psychrobacter_cryohalolentis_S24_bc20__testmultiplegenomes.RAST.CDS.1550

198. 11-methyl-3-hydroxy-dodecanoyl-ACP hydro-lyase (rxn05398_c0), EC 4.2.1.0
   11-methyl-3-hydroxy-dodecanoyl-ACP <=> H2O + 11-methyl-trans-dodec-2-enoyl-ACP  (cytosol_0)
   Genes: Psychrobacter_cryohalolentis_S24_bc20__testmultiplegenomes.RAST.CDS.1849

199. 11-methyl-trans-dodec-2-enoyl-ACP:NAD+ oxidoreductase (A-specific) (rxn05442_c0), EC 1.3.1.0
   NADH + H+ + 11-methyl-trans-dodec-2-enoyl-ACP => NAD + 11-methyl-dodecanoyl-ACP  (cytosol_0)
   Genes: Psychrobacter_cryohalolentis_S24_bc20__testmultiplegenomes.RAST.CDS.1550

200. guanylate kinase (GMP:dATP) (rxn09562_c0)
   H+ + dATP + GMP <=> GDP + dADP  (cytosol_0)
   Genes: Psychrobacter_cryohalolentis_S24_bc20__testmultiplegenomes.RAST.CDS.2175

201. RNA transcription (rxn13784_c0)
   => RNA transcription  (cytosol_0)
   Genes: Psychrobacter_cryohalolentis_S24_bc20__testmultiplegenomes.RAST.CDS.2655 and Psychrobacter_cryohalolentis_S24_bc20__testmultiplegenomes.RAST.CDS.2149 and Psychrobacter_cryohalolentis_S24_bc20__testmultiplegenomes.RAST.CDS.1245 and (Psychrobacter_cryohalolentis_S24_bc20__testmultiplegenomes.RAST.CDS.2358 or Psychrobacter_cryohalolentis_S24_bc20__testmultiplegenomes.RAST.CDS.2357) and Psychrobacter_cryohalolentis_S24_bc20__testmultiplegenomes.RAST.CDS.74 and (Psychrobacter_cryohalolentis_S24_bc20__testmultiplegenomes.RAST.CDS.2357 or Psychrobacter_cryohalolentis_S24_bc20__testmultiplegenomes.RAST.CDS.2358) and Psychrobacter_cryohalolentis_S24_bc20__testmultiplegenomes.RAST.CDS.405 and Psychrobacter_cryohalolentis_S24_bc20__testmultiplegenomes.RAST.CDS.575

202. 3-hydroxyacyl-[acyl-carrier-protein] dehydratase (n-C12:1) (rxn07976_c0), EC 4.2.1.61
   (R)-3-hydroxy-cis-dodec-5-enoyl-[acyl-carrier protein] <=> H2O + trans-3-cis-5-dodecenoyl-[acyl-carrier protein]  (cytosol_0)
   Genes: Psychrobacter_cryohalolentis_S24_bc20__testmultiplegenomes.RAST.CDS.1849

203. murein D,D-carboxypeptidase (murein5p4p) (periplasm) (rxn08893_c0), EC 3.4.16.4
   H2O + two linked disacharide pentapeptide and tetrapeptide murein units (uncrosslinked, middle of chain) <=> D-Alanine + two linked disacharide tetrapeptide murein units (uncrosslinked, middle of chain)  (cytosol_0)
   Genes: Psychrobacter_cryohalolentis_S24_bc20__testmultiplegenomes.RAST.CDS.723 or Psychrobacter_cryohalolentis_S24_bc20__testmultiplegenomes.RAST.CDS.480

204. UDP-N-acetylmuramoyl-L-alanyl-D-gamma-glutamyl-meso-2,6-diaminopimelate-D-alanine L,D-carboxypeptidase (rxn09359_c0)
   H2O + UDP-N-acetylmuramoyl-L-alanyl-D-gamma-glutamyl-meso-2,6-diaminopimelate-D-alanine <=> D-Alanine + UDP-N-acetylmuramoyl-L-alanyl-D-gamma-glutamyl-meso-2-6-diaminopimelate  (cytosol_0)
   Genes: Psychrobacter_cryohalolentis_S24_bc20__testmultiplegenomes.RAST.CDS.934